L_lactis_MG1363 (opencobra/cobratoolbox): Vitamins Cofactor Biosynthesis
Organism: Lactococcus cremoris subsp. cremoris MG1363
6 reactions and 6 genes.

1. S adenosylmethione2 demethylmenaquinone methyltransferase
   2 Demethylmenaquinone 8 + S Adenosyl L methionine => S Adenosyl L homocysteine + H + Menaquinone_8  (cytosol)
   Genes: llmg_0753

2. 2 dehydropantoate 2 reductase, EC 1.1.1.169
   2_Dehydropantoate + H + Nicotinamide adenine dinucleotide phosphate reduced => NADP+ + R Pantoate  (cytosol)
   Genes: llmg_1277 or llmg_1131

3. 2 dehydropantoate 2 reductase
   2_Dehydropantoate + H + Nicotinamide adenine dinucleotide phosphate reduced <=> NADP+ + R Pantoate  (cytosol)
   Genes: llmg_1131

4. 1 deoxy D xylulose 5 phosphate synthase, EC 2.2.1.7
   Glyceraldehyde 3 phosphate + H + Pyruvate => CO2 + 1 deoxy D xylulose 5 phosphate  (cytosol)
   Genes: llmg_0749

5. pantetheine phosphate adenylyltransferase
   ATP + H + Pantetheine 4 phosphate <=> Dephospho_CoA + Diphosphate  (cytosol)
   Genes: llmg_2443

6. thiaminase, EC 3.5.99.2
   H2O + Thiamin => 4 Amino 5 hydroxymethyl 2 methylpyrimidine + 4 Methyl 5 2 hydroxyethyl thiazole + H  (cytosol)
   Genes: llmg_1961

Genes: llmg_0753, llmg_1277, llmg_1131, llmg_0749, llmg_2443, llmg_1961